One subsystem of EMBL GEMs Prevotella brevis ATCC 19188, a genome-scale metabolic model of Prevotella brevis ATCC 19188: 12 reactions and 11 genes.
The model file names no subsystems; reactions are grouped by the subsystem or pathway that their identifiers have in BiGG, VMH, KEGG or MetaCyc, so a group may be only a fragment of its pathway.

1. Aspartate kinase, EC 2.7.2.4
   L-Aspartate + ATP <=> 4-Phospho-L-aspartate + ADP  (cytosol)
   Genes: WP_027454800.1 or WP_027455367.1

2. Aspartate-semialdehyde dehydrogenase, EC 1.2.1.11
   L-Aspartate 4-semialdehyde + NADP+ + Phosphate <=> 4-Phospho-L-aspartate + H+ + NADPH  (cytosol)
   Genes: WP_027455474.1

3. L-allo-threonine dehydrogenase, EC 1.1.1.381
   L-Allo-threonine + NADP+ <=> L-2-Amino-3-oxobutanoate + H+ + NADPH  (cytosol)
   Genes: WP_044109660.1

4. Homoserine dehydrogenase (NADPH), EC 1.1.1.3
   L-Homoserine + NADP+ <=> L-Aspartate 4-semialdehyde + H+ + NADPH  (cytosol)
   Genes: WP_027454800.1

5. Dihydrodipicolinate synthase
   L-Aspartate 4-semialdehyde + Pyruvate => 2,3-Dihydrodipicolinate + H+ + 2 H2O  (cytosol)
   Genes: WP_027450307.1

6. Dihydrodipicolinate reductase (NADPH), EC 1.3.1.26
   2,3-Dihydrodipicolinate + H+ + NADPH => NADP+ + 2,3,4,5-Tetrahydrodipicolinate  (cytosol)
   Genes: WP_027449372.1

7. Tetrahydrodipicolinate succinylase, EC 2.3.1.117
   H2O + Succinyl-CoA + 2,3,4,5-Tetrahydrodipicolinate => CoA + N-Succinyl-2-L-amino-6-oxoheptanedioate  (cytosol)
   Genes: WP_044110056.1

8. Succinyldiaminopimelate transaminase, EC 2.6.1.17
   2-Oxoglutarate + N-Succinyl-LL-2,6-diaminoheptanedioate <=> L-Glutamate + N-Succinyl-2-L-amino-6-oxoheptanedioate  (cytosol)
   Genes: WP_081778502.1

9. Succinyl-diaminopimelate desuccinylase, EC 3.5.1.18
   H2O + N-Succinyl-LL-2,6-diaminoheptanedioate => LL-2,6-Diaminoheptanedioate + Succinate  (cytosol)

10. Diaminopimelate epimerase, EC 5.1.1.7
   LL-2,6-Diaminoheptanedioate <=> Meso-2,6-Diaminoheptanedioate  (cytosol)
   Genes: WP_027454404.1

11. Diaminopimelate decarboxylase, EC 4.1.1.20
   Meso-2,6-Diaminoheptanedioate + H+ => CO2 + L-Lysine  (cytosol)
   Genes: WP_027455368.1

12. Threonine synthase, EC 4.2.3.1
   H2O + O-Phospho-L-homoserine => Phosphate + L-Threonine  (cytosol)
   Genes: WP_027454802.1

Subsystem: Threonine and Lysine Metabolism